A KEGG organism pathway
Organism: Mesorhizobium sp. ANAO-SY3R2 (Prokaryotes > Bacteria > Alphaproteobacteria > Mesorhizobium)
Projected from a reference pathway through KEGG orthologs, so not all of it need apply to this organism.

[Reactions]
  (5S,6S)-6-Amino-5-hydroxycyclohexa-1,3-diene-1-carboxylate <=> (1R,6S)-6-Amino-5-oxocyclohex-2-ene-1-carboxylate (R09707, EC 5.3.3.17). Catalysed by trans-2,3-dihydro-3-hydroxyanthranilate isomerase: ABSY17_10980.
  5-Methylphenazine-1-carboxylate => Pyocyanine. 5-Methylphenazine-1-carboxylate + NADH + Oxygen <=> Pyocyanine + NAD+ + CO2 + H2O (R11346, EC 1.14.13.218). Catalysed by 5-methylphenazine-1-carboxylate 1-monooxygenase: ABSY17_22355.
  Phenazine-1-carboxylate => 1-Hydroxyphenazine. Phenazine-1-carboxylate + NADH + Oxygen + H+ <=> 1-Hydroxyphenazine + NAD+ + CO2 + H2O (R11578, EC 1.14.13.218). Catalysed by 5-methylphenazine-1-carboxylate 1-monooxygenase: ABSY17_22355.

This pathway is Phenazine biosynthesis - Mesorhizobium sp. ANAO-SY3R2.
KEGG pathway mess00405
Class: Metabolism > Biosynthesis of other secondary metabolites
